155 (SBRG/bigg_models): Nitrogen Metabolism
Organism: Escherichia coli str. K-12 substr. MG1655
13 reactions and 16 genes.

1. 4-(2-Aminoethyl)-1,2-benzenediol:oxygen oxidoreductase(deaminating)(flavin-containing), EC 1.4.3.21, 1.4.3.4, 1.4.9.2
   Dopamine + O2 + H2O => Ammonium + Hydrogen peroxide + 3,4-Dihydroxyphenylacetaldehyde  (periplasm)
   Genes: tynA [b1386]

2. Allantoinase, EC 3.5.2.5
   Allantoin + H2O => H+ + Allantoate  (cytosol)
   Genes: allB [b0512]

3. Cyanate aminohydrolase, EC 4.2.1.104
   Bicarbonate + Cyanate + 3 H+ => Ammonium + 2 CO2  (cytosol)
   Genes: cynS [b0340]

4. NADH:flavorubredoxin oxidoreductase, EC 1.7.1.14
   H+ + NADH + 2 Nitric oxide => H2O + Nitrous oxide + NAD+  (cytosol)
   Genes: norV [b2710] and norW [b2711]

5. Nitrate reductase (Ubiquinol-8)
   Nitrate [periplasm] + Ubiquinol-8 [cytosol] => Ubiquinone-8 [cytosol] + H2O [periplasm] + Nitrite [periplasm]
   Genes: (napB [b2203] and napA [b2206]) and napC [b2202] and napG [b2205] and napH [b2204]

6. Nitrite Reductase (Ubiquinole-8, periplasm)
   Nitrite [periplasm] + 2 H+ [periplasm] + 3 Ubiquinol-8 [cytosol] => Ammonium [periplasm] + 3 Ubiquinone-8 [cytosol] + 2 H2O [periplasm]
   Genes: nrfA [b4070] and nrfB [b4071] and nrfC [b4072] and nrfD [b4073]

7. Nitrite Reductase (Menaquinole-8, periplasm)
   Nitrite [periplasm] + 3 Menaquinol 8 [cytosol] + 2 H+ [periplasm] => 3 Menaquinone 8 [cytosol] + Ammonium [periplasm] + 2 H2O [periplasm]
   Genes: nrfA [b4070] and nrfB [b4071] and nrfC [b4072] and nrfD [b4073]

8. Nitrate reductase (Menaquinol-8) (periplasm), EC 1.7.99.4
   Nitrate [periplasm] + Menaquinol 8 [cytosol] => Menaquinone 8 [cytosol] + H2O [periplasm] + Nitrite [periplasm]
   Genes: (napB [b2203] and napA [b2206]) and napC [b2202]

9. Nitric oxide dioxygenase, EC 1.14.12.17
   2 Nitric oxide + NADH + 2 O2 => H+ + NAD+ + 2 Nitrate  (cytosol)
   Genes: hmp [b2552]

10. Nitric oxide dioxygenase, EC 1.14.12.17
   2 O2 + NADPH + 2 Nitric oxide => 2 Nitrate + NADP+ + H+  (cytosol)
   Genes: hmp [b2552]

11. Phenethylamine oxidase, EC 1.4.3.21, 1.4.3.22, 1.4.3.4
   O2 + Phenethylamine + H2O => Ammonium + Hydrogen peroxide + Phenylacetaldehyde  (periplasm)
   Genes: tynA [b1386]

12. Tyramine:oxygen oxidoreductase(deaminating)(flavin-containing) (periplasm), EC 1.4.3.21, 1.4.3.22, 1.4.3.4
   H2O + O2 + Tyramine => Ammonium + 4-Hydroxyphenylacetaldehyde + Hydrogen peroxide  (periplasm)
   Genes: tynA [b1386]

13. Ureidoglycolate hydrolase, EC 3.5.1.116, 3.5.3.19
   2 H+ + H2O + (-)-Ureidoglycolate => 2 Ammonium + Glyoxylate + CO2  (cytosol)
   Genes: allA [b0505]

Genes: tynA, allB, cynS, norV, norW, napB, napA, napC, napG, napH, hmp, nrfA, nrfB, nrfC, nrfD, allA